De Novo Triacylglycerol Biosynthesis TG(a-21:0/12:0/i-20:0) (SMP0103074, PW104114)

Organism: Mus musculus
Category: Metabolite Pathway / Metabolic
Propagated by homology from SMP0037919

Summary:
A triglyceride (TG, triacylglycerol, TAG, or triacylglyceride) is an ester derived from glycerol and three fatty acids. Triglycerides are the main constituents of body fat in humans and other animals, as well as vegetable fat. They are also present in the blood to enable the bidirectional transference of adipose fat and blood glucose from the liver, and are a major component of human skin oils (Wikipedia). De novo biosynthesis of triglycerides is also known as the phosphatidic acid pathway, and it is mainly associated with the liver and adipose tissue. All membrane-localized enzymes are coloured dark green in the image. First, dihydroxyacetone phosphate (or glycerone phosphate) from glycolysis is used by the cytosolic enzyme glycerol-3-phosphate dehydrogenase [NAD(+)] to synthesize sn-glycerol 3-phosphate. Second, the mitochondrial outer membrane enzyme glycerol-3-phosphate acyltransferase esterifies an acyl-group to the sn-1 position of sn-glycerol 3-phosphate to form 1-acyl-sn-glycerol 3-phosphate (lysophosphatidic acid or LPA). The next three steps are localized to the endoplasmic reticulum membrane. The enzyme 1-acyl-sn-glycerol-3-phosphate acyltransferase converts LPA into phosphatidic acid (1,2-diacyl-sn-glycerol 3-phosphate) by esterifying an acyl-group to the sn-2 position of the glycerol backbone. Next, magnesium-dependent phosphatidate phosphatase catalyzes the conversion of phosphatidic acid into diacylglycerol. Last, the enzyme diacylglycerol O-acyltransferase synthesizes triacylglycerol from diacylglycerol and a fatty acyl-CoA.

Reactions:
1. NADH + Dihydroxyacetone phosphate + Hydrogen Ion => NAD + Glycerol 3-phosphate; enzyme: Glycerol-3-phosphate dehydrogenase [NAD(+)], cytoplasmic (Gpd1)
2. Anteisoheneicosanoyl-CoA + Glycerol 3-phosphate => Coenzyme A + LPA(a-21:0/0:0); enzyme: Glycerol-3-phosphate acyltransferase 1, mitochondrial (Gpam)
3. Transport: LPA(a-21:0/0:0) [Mitochondrial Outer Membrane] => LPA(a-21:0/0:0) [Endoplasmic Reticulum Membrane]
4. Lauroyl-CoA + LPA(a-21:0/0:0) => Coenzyme A + PA(a-21:0/12:0); enzyme: 1-acyl-sn-glycerol-3-phosphate acyltransferase beta (Agpat2)
5. PA(a-21:0/12:0) + Water => DG(a-21:0/12:0/0:0) + Phosphate; enzyme: Phosphatidate phosphatase LPIN1 (Lpin1)
6. DG(a-21:0/12:0/0:0) + Isoeicosanoyl-CoA => TG(a-21:0/12:0/i-20:0) + Coenzyme A; enzyme: Diacylglycerol O-acyltransferase 1 (Dgat1)

Linked pathways:
Glycolysis via Dihydroxyacetone phosphate

Proteins:
Diacylglycerol O-acyltransferase 1 (Dgat1, Q9Z2A7); Glycerol-3-phosphate acyltransferase 1, mitochondrial (Gpam, Q61586); Phosphatidate phosphatase LPIN1 (Lpin1, Q91ZP3); 1-acyl-sn-glycerol-3-phosphate acyltransferase beta (Agpat2, Q8K3K7); Glycerol-3-phosphate dehydrogenase [NAD(+)], cytoplasmic (Gpd1, P13707)

Metabolites:
Anteisoheneicosanoyl-CoA; Coenzyme A; DG(a-21:0/12:0/0:0); Dihydroxyacetone phosphate; Glycerol 3-phosphate; Hydrogen Ion; Isoeicosanoyl-CoA; LPA(a-21:0/0:0); Lauroyl-CoA; NAD; NADH; PA(a-21:0/12:0); Phosphate; TG(a-21:0/12:0/i-20:0); Water

References:
PMID 8944226, PMID 3027100, PMID 3755721, PMID 3015943, PMID 11792863, PMID 11138012, PMID 16141072